KBase model GCF_000632985.1: Lipopolysaccharide biosynthesis
Organism: Neorickettsia helminthoeca str. Oregon
18 reactions.
The model file names no subsystems; reactions are grouped by the subsystem or pathway that their identifiers have in BiGG, VMH, KEGG or MetaCyc, so a group may be only a fragment of its pathway.

- UDP-N-acetylglucosamine + H+ + HMA → UDP-3-O-(beta-hydroxymyristoyl)-N-acetylglucosamine + ACP in the cytosol. (R)-3-Hydroxytetradecanoly-[acyl-carrier-protein]:UDP-N-acetyl-glucosamine 3-O-(3-hydroxytetradecanoyl)transferase (EC 2.3.1.129), no gene assigned.
- H2O + UDP-3-O-(beta-hydroxymyristoyl)-N-acetylglucosamine → Acetate + UDP-3-O-(beta-hydroxymyristoyl)-D-glucosamine in the cytosol. UDP-3-O-[(3R)-3-hydroxymyristoyl]-N-acetylglucosamine amidohydrolase (EC 3.5.1.108), no gene assigned.
- UDP-3-O-(beta-hydroxymyristoyl)-D-glucosamine + HMA → UDP-2,3-bis(3-hydroxytetradecanoyl)glucosamine + ACP in the cytosol. (3R)-3-hydroxymyristoyl-[acyl-carrier protein]:UDP-3-O-[(3R)-3-hydroxymyristoyl]-alpha-D-glucosamine N-acetyltransferase (EC 2.3.1.191), no gene assigned.
- UDP-2,3-bis(3-hydroxytetradecanoyl)glucosamine + Lipid X → UDP + Lipid A disaccharide in the cytosol. UDP-2,3-bis(3-hydroxytetradecanoyl)glucosamine:2,3-bis-(3-hydroxytetradecanoyl)-alpha-D-glucosaminyl-1-phosphate 2,3-bis(3-hydroxytetradecanoyl)-glucosaminyltransferase (EC 2.4.1.182), no gene assigned.
- ATP + Lipid A disaccharide → ADP + H+ + Lipid IV(A) in the cytosol. ATP:2,3,2',3'-tetrakis(3-hydroxytetradecanoyl)-D-glucosaminyl-beta-D-1,6-glucosaminyl-alpha-phosphate 4-O'-phosphotransferase (EC 2.7.1.130), no gene assigned.
- CMP-KDO + Lipid IV(A) → CMP + H+ + KDO-lipid IV(A) in the cytosol. CMP-3-deoxy-D-manno-oct-2-ulosonate:lipid IVA 3-deoxy-D-manno-oct-2-ulosonate transferase (EC 2.4.99.12), no gene assigned.
- CMP-KDO + KDO-lipid IV(A) → CMP + H+ + kdo2-lipid iva in the cytosol. CMP-3-deoxy-D-manno-oct-2-ulosonate:(KDO)-lipid IVA 3-deoxy-D-manno-oct-2-ulosonate transferase (EC 2.4.99.13), no gene assigned.
- kdo2-lipid iva + Dodecanoyl-ACP → Lauroyl-KDO2-lipid IV(A) + ACP in the cytosol. Endotoxin Synthesis (lauroyl transferase) (EC 2.3.1.-, 2.3.1.241), no gene assigned.
- Lauroyl-KDO2-lipid IV(A) + Myristoyl-ACP → kdo2-lipid a + ACP in the cytosol. Endotoxin Synthesis (myristoyl transferase) (EC 2.3.1.-), no gene assigned.
- H2O + UDP-2,3-bis(3-hydroxytetradecanoyl)glucosamine → 2 H+ + UMP + Lipid X in the cytosol. UDP-2,3-bis[(3R)-3-hydroxymyristoyl]-alpha-D-glucosamine 2,3-bis[(3R)-3-hydroxymyristoyl]-beta-D-glucosaminyl 1-phosphate phosphohydrolase (EC 3.6.1.54), no gene assigned.
- H2O + Phosphoenolpyruvate + D-Arabinose5-phosphate → Phosphate + 3-Deoxy-D-manno-octulosonate8-phosphate in the cytosol. phosphoenolpyruvate:D-arabinose-5-phosphate C-(1-carboxyvinyl)transferase (phosphate-hydrolysing, 2-carboxy-2-oxoethyl-forming) (EC 2.5.1.55, 4.1.2.16), no gene assigned.
- H2O + 3-Deoxy-D-manno-octulosonate8-phosphate → Phosphate + KDO in the cytosol. 3-Deoxy-D-manno-octulosonate-8-phosphate 8-phosphohydrolase (EC 3.1.3.45), no gene assigned.
- CTP + KDO → PPi + H+ + CMP-KDO in the cytosol. CTP:3-deoxy-D-manno-octulosonate cytidylyltransferase (EC 2.7.7.38), no gene assigned.
- Sedoheptulose7-phosphate → D-Glycero-D-manno-heptose7-phosphate in the cytosol. D-glycero-beta-D-manno-heptose-7-phosphate aldose-ketose-isomerase (EC 5.3.1.28), no gene assigned.
- ATP + D-Glycero-D-manno-heptose7-phosphate → ADP + H+ + D-Glycero-D-manno-heptose1-7-bisphosphate in the cytosol. ATP:D-glycero-beta-D-manno-heptose 7-phosphate 1-phosphotransferase (EC 2.7.1.167), no gene assigned.
- H2O + D-Glycero-D-manno-heptose1-7-bisphosphate → Phosphate + D-Glycero-D-manno-heptose1-phosphate in the cytosol. D-glycero-beta-D-manno-heptose 1,7-bisphosphate 7-phosphohydrolase (EC 3.1.3.82), no gene assigned.
- ATP + D-Glycero-D-manno-heptose1-phosphate → PPi + ADP-D-glycero-D-manno-heptose in the cytosol. ATP:D-glycero-beta-D-manno-heptose 1-phosphate adenylyltransferase (EC 2.7.7.70), no gene assigned.
- ADP-D-glycero-D-manno-heptose → ADP-L-glycero-D-manno-heptose in the cytosol. ADP-D-glycero-D-manno-heptose 6-epimerase (EC 5.1.3.20), no gene assigned.